Exchange and demand reactions in Kosakonia sacchari SP1
Subsystem of KBase model GCF_000300455.3, a genome-scale metabolic model of Kosakonia sacchari SP1. It holds 154 reactions.

Boundary reactions, extracellular space, leaves the system: Gly-Gln; L-Serine; Amylotriose; GLCN; BET; Gly-Cys; D-Alanine; L-Aspartate; GABA; Cytosine; D-Mannitol; Ubiquinone-8; L-methionine R-oxide; Sulfoacetate; Deoxyguanosine; hexanesulfonate; Gly-Met; Taurine; Thymidine; Cyanate; Spermidine; Maltohexaose; L-Cysteate; Inosine; gly-asp-L; Vitamin B12; N-Acetyl-D-glucosamine; CELB; L-Alanine; Fumarate; D-Glucarate; Deoxycytidine; Gly-Phe; Ornithine; Thyminose; Glycerol-3-phosphate; Isethionate; Thiamin; D-Methionine; Phenylpropanoate; Sorbitol; Hg2+; Sucrose; Maltose; MOPS; Ala-His; Adenosine; Uracil; Ursin; Uridine; Cys-Gly; H2S2O3; L-Malate; L-Glutamine; L-Valine; Ala-Gln; Cd2+; Cbl; L-alanylglycine; D-Galacturonate; Ala-Leu; L-Methionine S-oxide; L-Glutamate; GLUM; L-Histidine; L-Arabinose; Pb; L-Methionine; PAN; Allantoin; Arsenate; CO2; Succinate; Vitamin B12r; L-Arginine; Gly-Tyr; Guanosine; Galactose; ala-L-asp-L; Gly-Leu; methanesulfonate; ala-L-glu-L; L-Lysine; Ferrichrome; gly-glu-L; Cytidine; Deoxyadenosine; met-L-ala-L; Glucuronate; ocdca; D-Mucic acid; L-Tyrosine; Deoxyinosine; Palmitate; L-Tryptophan; Xylose; Aminoethanol; L-Leucine; Ubiquinol-8; 4-Hydroxy-benzylalcohol; D-Ribose; Arsenite; gly-pro-L; Myristic acid; Glycerol; PPi; Putrescine; TRHL; L-Proline; 2-keto-3-deoxygluconate; Deoxyuridine; ethanesulfonate; Glycine; Salicin; L-Isoleucine; Dulcose; D-Mannose; L-Phenylalanine; L-Lactate; XAN; 2-Oxoglutarate; Nicotinamide ribonucleotide; HYXN; D-Serine; L-Rhamnose; butanesulfonate; Choline; Formate; ala-L-Thr-L; Fe(III)dicitrate; gly-asn-L; Citrate; D-Fructose.
Boundary reactions, extracellular space, both ways: Fe2+; Ca2+; O2; H+; Sulfate; Mn2+; Cl-; fe3; K+; Co2+; Phosphate; Cu2+; Zn2+; Mg; D-Glucose; NH3; Na+; H2O.
Boundary reactions, cytosol, leaves the system: Biomass; glycogen(n-1); S-Adenosyl-4-methylthio-2-oxobutanoate.